beta-Alanine metabolism in Lactiplantibacillus plantarum
Subsystem of Lactobacillus plantarum strain LP2 (Tjmoutinho/Lactobacillus), a genome-scale metabolic model of Lactiplantibacillus plantarum. It holds 3 reactions and 3 genes.
The model file names no subsystems; reactions are grouped by the subsystem or pathway that their identifiers have in BiGG, VMH, KEGG or MetaCyc, so a group may be only a fragment of its pathway.

reaction | equation | compartment | EC | gene rule | PMID
N-Acetyl-beta-alanine amidohydrolase | H2O + N-Acetyl-beta-alanine <-> Acetate + beta-Alanine | cytosol | 3.5.1.21 | 1590_._467_._peg_._482 | -
beta-alanyl-CoA ammonia-lyase (acryloyl-CoA-forming) | beta-Alanyl-CoA <-> NH3 + Acrylyl-CoA | cytosol | 4.3.1.6 | 1590_._467_._peg_._621 | -
L-aspartate 1-carboxy-lyase (beta-alanine-forming) | L-Aspartate + H+ -> CO2 + beta-Alanine | cytosol | 4.1.1.11, 4.1.1.15 | 1590_._467_._peg_._2957 | -